filtered-Reactions.tbl (DriesClose/Validation-PaRMMoSaHN): fatty acid biosynthesis initiation (type I)
Organism: an organism or community that the file does not name
35 reactions and 9 genes.

reaction | equation | compartment | EC | gene rule | PMID
Acetyl-CoA:carbon-dioxide ligase (ADP-forming) | ATP + H2CO3 + Acetyl-CoA → Phosphate + H+ + ADP + Malonyl-CoA | cytosol | 6.4.1.2 | MAHDIM_04645 and MAHDIM_04650 | -
Malonyl-CoA:[acyl-carrier-protein] S-malonyltransferase | Malonyl-CoA + ACP → CoA + Malonyl-acyl-carrierprotein- | cytosol | 2.3.1.39 | MAHDIM_04390 or MAHDIM_04615 | -
Octanoyl-[acyl-carrier protein]:malonyl-[acyl-carrier-protein] C-acyltransferase (decarboxylating) | H+ + Octanoyl-ACP + Malonyl-acyl-carrierprotein- → CO2 + 3-oxodecanoyl-acp + ACP | cytosol | 2.3.1.180 | MAHDIM_04390 or MAHDIM_04605 or MAHDIM_04625 | -
(3R)-3-Hydroxydecanoyl-[acyl-carrier-protein]:NADP+ oxidoreductase | H+ + NADPH + 3-oxodecanoyl-acp → NADP + (R)-3-Hydroxydecanoyl-[acyl-carrier protein] | cytosol | 2.3.1.86 | MAHDIM_04390 | -
(3R)-3-Hydroxybutanoyl-[acyl-carrier-protein] hydro-lyase | (R)-3-Hydroxydecanoyl-[acyl-carrier protein] ⇌ H2O + (2E)-Decenoyl-[acp] | cytosol | 4.2.1.59, 4.2.1.58, 4.2.1.60, 4.2.1.61 | MAHDIM_03190 or MAHDIM_04390 or MAHDIM_04635 | -
Decanoyl-[acyl-carrier protein]:malonyl-CoA C-acyltransferase(decarboxylating, oxoacyl- and enoyl-reducing) | H+ + NADH + (2E)-Decenoyl-[acp] → NAD + Decanoyl-ACP | cytosol | 1.3.1.9 | MAHDIM_03195 or MAHDIM_04390 | -
Decanoyl-[acyl-carrier protein]:malonyl-[acyl-carrier-protein] C-acyltransferase (decarboxylating) | H+ + Decanoyl-ACP + Malonyl-acyl-carrierprotein- → CO2 + 3-oxododecanoyl-acp + ACP | cytosol | 2.3.1.180 | MAHDIM_04390 or MAHDIM_04605 or MAHDIM_04625 | -
(3R)-3-Hydroxydodecanoyl-[acyl-carrier-protein]:NADP+ oxidoreductase | NADP + D-3-Hydroxydodecanoyl-[acp] ⇌ H+ + NADPH + 3-oxododecanoyl-acp | cytosol | 2.3.1.86 | MAHDIM_04390 | -
acetyl-CoA:[acyl-carrier-protein] S-acetyltransferase | Acetyl-CoA + ACP ⇌ CoA + Acetyl-ACP | cytosol | 2.3.1.180 | MAHDIM_04390 or MAHDIM_04605 | -
Acyl-[acyl-carrier-protein]:malonyl-[acyl-carrier-protein] C-acyltransferase (decarboxylating) | H+ + Malonyl-acyl-carrierprotein- + Acetyl-ACP → CO2 + Acetoacetyl-ACP + ACP | cytosol | 2.3.1.180 | MAHDIM_04390 or MAHDIM_04605 or MAHDIM_04625 | -
(3R)-3-Hydroxybutanoyl-[acyl-carrier protein]:NADP+ oxidoreductase | NADP + (R)-3-Hydroxybutanoyl-[acyl-carrier protein] ⇌ H+ + NADPH + Acetoacetyl-ACP | cytosol | 2.3.1.86 | MAHDIM_04390 | -
Decanoyl-[acyl-carrier protein]:malonyl-CoA C-acyltransferase(decarboxylating, oxoacyl- and enoyl-reducing and thioester-hydrolysing) | H+ + NADPH + (2E)-Decenoyl-[acp] → NADP + Decanoyl-ACP | cytosol | 1.3.1.39, 1.3.1.10 | MAHDIM_03195 or MAHDIM_04390 | -
Tetradecanoyl-[acyl-carrier protein]:malonyl-[acyl-carrier-protein] C-acyltransferase (decarboxylating) | H+ + Myristoyl-ACP + Malonyl-acyl-carrierprotein- → CO2 + 3-oxohexadecanoyl-acp + ACP | cytosol | 2.3.1.180 | MAHDIM_04390 or MAHDIM_04605 or MAHDIM_04625 | -
(3R)-3-Hydroxypalmitoyl-[acyl-carrier-protein]:NADP+ oxidoreductase | NADP + R-3-hydroxypalmitoyl-acyl-carrierprotein- ⇌ H+ + NADPH + 3-oxohexadecanoyl-acp | cytosol | 2.3.1.86 | MAHDIM_04390 | -
dodecanoyl-[acyl-carrier-protein]:malonyl-[acyl-carrier-protein] C-acyltransferase (decarboxylating) | H+ + Dodecanoyl-ACP + Malonyl-acyl-carrierprotein- → CO2 + 3-oxotetradecanoyl-acp + ACP | cytosol | 2.3.1.180 | MAHDIM_04390 or MAHDIM_04605 or MAHDIM_04625 | -
(3R)-3-Hydroxytetradecanoyl-[acyl-carrier-protein]:NADP+ oxidoreductase | NADP + HMA ⇌ H+ + NADPH + 3-oxotetradecanoyl-acp | cytosol | 2.3.1.86 | MAHDIM_04390 | -
butyryl-[acyl-carrier protein]:malonyl-[acyl-carrier-protein] C-acyltransferase (decarboxylating) | H+ + Butyryl-ACP + Malonyl-acyl-carrierprotein- → CO2 + 3-Oxohexanoyl-[acp] + ACP | cytosol | 2.3.1.180 | MAHDIM_04390 or MAHDIM_04605 or MAHDIM_04625 | -
(3R)-3-Hydroxyhexanoyl-[acyl-carrier-protein]:NADP+ oxidoreductase | NADP + D-3-Hydroxyhexanoyl-[acp] ⇌ H+ + NADPH + 3-Oxohexanoyl-[acp] | cytosol | 2.3.1.86 | MAHDIM_04390 | -
hexanoyl-[acyl-carrier protein]:malonyl-[acyl-carrier-protein] C-acyltransferase (decarboxylating) | H+ + Hexanoyl-ACP + Malonyl-acyl-carrierprotein- → CO2 + 3-oxooctanoyl-acp + ACP | cytosol | 2.3.1.180 | MAHDIM_04390 or MAHDIM_04605 or MAHDIM_04625 | -
(3R)-3-Hydroxyoctanoyl-[acyl-carrier-protein]:NADP+ oxidoreductase | NADP + (R)-3-Hydroxyoctanoyl-[acyl-carrier protein] ⇌ H+ + NADPH + 3-oxooctanoyl-acp | cytosol | 2.3.1.86 | MAHDIM_04390 | -
Butyryl-[acyl-carrier protein]:malonyl-CoA C-acyltransferase(decarboxylating, oxoacyl- and enoyl-reducing) | H+ + NADH + But-2-enoyl-[acyl-carrier protein] → NAD + Butyryl-ACP | cytosol | 1.3.1.9 | MAHDIM_03195 or MAHDIM_04390 | -
Dodecanoyl-[acyl-carrier protein]:malonyl-CoA C-acyltransferase(decarboxylating, oxoacyl- and enoyl-reducing) | H+ + NADH + (2E)-Dodecenoyl-[acp] → NAD + Dodecanoyl-ACP | cytosol | 1.3.1.9 | MAHDIM_03195 or MAHDIM_04390 | -
(3R)-3-Hydroxybutanoyl-[acyl-carrier-protein] hydro-lyase | D-3-Hydroxyhexanoyl-[acp] ⇌ H2O + (2E)-Hexenoyl-[acp] | cytosol | 4.2.1.59, 4.2.1.58, 4.2.1.60, 4.2.1.61 | MAHDIM_03190 or MAHDIM_04390 or MAHDIM_04635 | -
Hexanoyl-[acyl-carrier protein]:malonyl-CoA C-acyltransferase(decarboxylating, oxoacyl- and enoyl-reducing) | H+ + NADH + (2E)-Hexenoyl-[acp] → NAD + Hexanoyl-ACP | cytosol | 1.3.1.9 | MAHDIM_03195 or MAHDIM_04390 | -
Hexanoyl-[acyl-carrier protein]:oxoacyl- and enoyl-reducing and thioester-hydrolysing) | H+ + NADPH + (2E)-Hexenoyl-[acp] → NADP + Hexanoyl-ACP | cytosol | 1.3.1.10, 1.3.1.104, 1.3.1.39 | MAHDIM_03195 or MAHDIM_04390 | -
(3R)-3-Hydroxypalmitoyl-[acyl-carrier-protein] hydro-lyase | R-3-hydroxypalmitoyl-acyl-carrierprotein- ⇌ H2O + (2E)-Hexadecenoyl-[acp] | cytosol | 4.2.1.59, 4.2.1.58, 4.2.1.60, 4.2.1.61 | MAHDIM_03190 or MAHDIM_04390 or MAHDIM_04635 | -
Hexadecanoyl-[acyl-carrier protein]:malonyl-CoA C-acyltransferase(decarboxylating, oxoacyl- and enoyl-reducing) | H+ + NADH + (2E)-Hexadecenoyl-[acp] → NAD + hexadecanoyl-acp | cytosol | 1.3.1.9 | MAHDIM_03195 or MAHDIM_04390 | -
Hexadecanoyl-[acyl-carrier protein:malonyl-CoA C-acyltransferase(decarboxylating, oxoacyl- and enoyl-reducing and thioester-hydrolysing) | H+ + NADPH + (2E)-Hexadecenoyl-[acp] → NADP + hexadecanoyl-acp | cytosol | 1.3.1.39, 1.3.1.10 | MAHDIM_03195 or MAHDIM_04390 | -
(3R)-3-Hydroxybutanoyl-[acyl-carrier-protein] hydro-lyase | (R)-3-Hydroxyoctanoyl-[acyl-carrier protein] → H2O + (2E)-Octenoyl-[acp] | cytosol | 4.2.1.59, 4.2.1.58, 4.2.1.60, 4.2.1.61 | MAHDIM_03190 or MAHDIM_04390 or MAHDIM_04635 | -
Octanoyl-[acyl-carrier protein]:malonyl-CoA C-acyltransferase(decarboxylating, oxoacyl- and enoyl-reducing) | H+ + NADH + (2E)-Octenoyl-[acp] → NAD + Octanoyl-ACP | cytosol | 1.3.1.9 | MAHDIM_03195 or MAHDIM_04390 | -
Octanoyl-[acyl-carrier protein]:malonyl-CoA C-acyltransferase(decarboxylating, oxoacyl- and enoyl-reducing and thioester-hydrolysing) | H+ + NADPH + (2E)-Octenoyl-[acp] → NADP + Octanoyl-ACP | cytosol | 1.3.1.10, 1.3.1.104, 1.3.1.39 | MAHDIM_03195 or MAHDIM_04390 | -
(3R)-3-Hydroxypalmitoyl-[acyl-carrier-protein] hydro-lyase | HMA ⇌ H2O + (2E)-Tetradecenoyl-[acp] | cytosol | 4.2.1.59, 4.2.1.58, 4.2.1.60, 4.2.1.61 | MAHDIM_03190 or MAHDIM_04390 or MAHDIM_04635 | -
Tetradecanoyl-[acyl-carrier protein]:malonyl-CoA C-acyltransferase(decarboxylating, oxoacyl- and enoyl-reducing) | H+ + NADH + (2E)-Tetradecenoyl-[acp] → NAD + Myristoyl-ACP | cytosol | 1.3.1.9 | MAHDIM_03195 or MAHDIM_04390 | -
Tetradecanoyl-[acyl-carrier protein]:malonyl-CoA C-acyltransferase(decarboxylating, oxoacyl- and enoyl-reducing and thioester-hydrolysing) | H+ + NADPH + (2E)-Tetradecenoyl-[acp] → NADP + Myristoyl-ACP | cytosol | 1.3.1.39, 1.3.1.10 | MAHDIM_03195 or MAHDIM_04390 | -
Dodecanoyl-[acyl-carrier protein]: malonyl-CoA C-acyltransferase(decarboxylating, oxoacyl- and enoyl-reducing and thioester-hydrolysing) | H+ + NADPH + (2E)-Dodecenoyl-[acp] → NADP + Dodecanoyl-ACP | cytosol | 1.3.1.10, 1.3.1.104, 1.3.1.39 | MAHDIM_03195 or MAHDIM_04390 | -